Bacteroides vulgatus ERR1022358 (petemeng/metagenomics-best-practices): Peptidoglycan Metabolism
Organism: an organism or community that the file does not name
4 reactions and 3 genes.
The model file names no subsystems; reactions are grouped by the subsystem or pathway that their identifiers have in BiGG, VMH, KEGG or MetaCyc, so a group may be only a fragment of its pathway.

reaction | equation | compartment | EC | gene rule | PMID
GLNSP1: glutamine synthetase (uaaAgld) | ATP + Ammonium + Undecaprenyl-diphospho-N-acetylmuramoyl-(N-acetylglucosamine)-L-alanyl-D-glutamyl-L-lysyl-D-alanyl-D-alanine => ADP + H+ + phosphate + Undecaprenyl-diphospho-N-acetylmuramoyl-(N-acetylglucosamine)-L-alanyl-D-glutaminyl-L-lysyl-D-alanyl-D-alanine | cytosol | 6.3.1.2 | ERR1022358.contigs.RAST.CDS.2767 | -
PAPPT2: phospho-N-acetylmuramoyl-pentapeptide-transferase (gamma-glutamate) | UDP-N-acetylmuramoyl-L-alanyl-gamma-D-glutamyl-L-lysyl-D-alanyl-D-alanine + Undecaprenyl phosphate => Undecaprenyl-diphospho-N-acetylmuramoyl-L-alanyl-gamma-D-glutamyl-L-lysyl-D-alanyl-D-alanine + UMP | cytosol | 2.7.8.13 | ERR1022358.contigs.RAST.CDS.704 | -
UAGPT2: UDP-N-acetylglucosamine-N-acetylmuramyl-(pentapeptide)pyrophosphoryl-undecaprenol N-acetylglucosamine transferase | Undecaprenyl-diphospho-N-acetylmuramoyl-L-alanyl-gamma-D-glutamyl-L-lysyl-D-alanyl-D-alanine + UDP-N-acetyl-alpha-D-glucosamine(2-) => H+ + Undecaprenyl-diphospho-N-acetylmuramoyl-(N-acetylglucosamine)-L-alanyl-gamma-D-glutamyl-L-lysyl-D-alanyl-D-alanine + UDP | cytosol | 2.4.1.227 | ERR1022358.contigs.RAST.CDS.707 | -
GLNSP2: glutamine synthetase (uaaGgla) | ATP + Ammonium + Undecaprenyl-diphospho-N-acetylmuramoyl-(N-acetylglucosamine)-L-alanyl-gamma-D-glutamyl-L-lysyl-D-alanyl-D-alanine => ADP + H+ + phosphate + Undecaprenyl-diphospho-N-acetylmuramoyl-(N-acetylglucosamine)-L-alanyl-D-isoglutaminyl-L-lysyl-D-alanyl-D-alanine | cytosol | 6.3.1.2 | ERR1022358.contigs.RAST.CDS.2767 | -